Path2Models BMID000000142421: Biosynthesis of vancomycin group antibiotics
Organism: Enterobacter aerogenes EA1509E
1 reaction and 1 gene.
The model assigns no subsystems; reactions are grouped by the KEGG pathway of their KEGG reaction, so a group may be only a fragment of its pathway. Arrows are two-way because the pipeline did not curate directions.

1. dTDPglucose 4,6-hydro-lyase, EC 4.2.1.46
   H2O + dTDP-4-dehydro-6-deoxy-alpha-D-glucose ⇌ dTDP-alpha-D-glucose  (intracellular)
   Genes: ST548_p4620